Tryptophan metabolism in Ruminococcaceae nov ERR1022317
Subsystem of AGORA2 Ruminococcaceae nov ERR1022317, a genome-scale metabolic model of Ruminococcaceae nov ERR1022317, version 2.01. It holds 8 reactions and 7 genes.

1. anthranilate synthase (ANS), EC 4.1.3.27
   chorismate + L-glutamine => anthranilate + L-glutamate + H+ + Pyruvate  (cytosol)
   Genes: ERR1022317.contigs.RAST.CDS.1463 and ERR1022317.contigs.RAST.CDS.1462

2. anthranilate phosphoribosyltransferase (ANPRT), EC 2.4.2.18
   anthranilate + 5-Phospho-alpha-D-ribose 1-diphosphate => Diphosphate + N-(5-Phospho-D-ribosyl)anthranilate  (cytosol)
   Genes: ERR1022317.contigs.RAST.CDS.1464

3. phosphoribosylanthranilate isomerase (PRAI), EC 5.3.1.24
   N-(5-Phospho-D-ribosyl)anthranilate <=> 1-(2-Carboxyphenylamino)-1-deoxy-D-ribulose 5-phosphate  (cytosol)
   Genes: ERR1022317.contigs.RAST.CDS.1466

4. indole-3-glycerol-phosphate synthase (IGPS), EC 4.1.1.48
   1-(2-Carboxyphenylamino)-1-deoxy-D-ribulose 5-phosphate + H+ => C-(3-Indolyl)-glycerol 3-phosphate + CO2 + H2O  (cytosol)
   Genes: ERR1022317.contigs.RAST.CDS.1465

5. tryptophan synthase (indoleglycerol phosphate) (TRPS1), EC 4.2.1.20
   C-(3-Indolyl)-glycerol 3-phosphate + L-serine => Glyceraldehyde 3-phosphate + H2O + L-tryptophan  (cytosol)
   Genes: ERR1022317.contigs.RAST.CDS.1467 and ERR1022317.contigs.RAST.CDS.1468

6. (1S,2R)-1-C-(indol-3-yl)glycerol 3-phosphate (TRPS3r), EC 4.2.1.20
   C-(3-Indolyl)-glycerol 3-phosphate <=> Glyceraldehyde 3-phosphate + Indole  (cytosol)
   Genes: ERR1022317.contigs.RAST.CDS.1468 and ERR1022317.contigs.RAST.CDS.1467

7. tryptophan synthase (indole) (TRPS2), EC 4.2.1.122, 4.2.1.20
   Indole + L-serine => H2O + L-tryptophan  (cytosol)
   Genes: ERR1022317.contigs.RAST.CDS.1468 and ERR1022317.contigs.RAST.CDS.1467

8. anthranilate synthase 2 (ANS2), EC 4.1.3.27
   chorismate + Ammonium => anthranilate + H2O + H+ + Pyruvate  (cytosol)
   Genes: ERR1022317.contigs.RAST.CDS.1462 and ERR1022317.contigs.RAST.CDS.1463